Pyrimidine metabolism in Bordetella parapertussis (strain 12822 / ATCC BAA-587 / NCTC 13253)
Subsystem of Path2Models BMID000000141341, a genome-scale metabolic model of Bordetella parapertussis (strain 12822 / ATCC BAA-587 / NCTC 13253). It holds 53 reactions and 62 genes.
The model assigns no subsystems; reactions are grouped by the KEGG pathway of their KEGG reaction, so a group may be only a fragment of its pathway. Arrows are two-way because the pipeline did not curate directions.

1. ATP:UMP phosphotransferase, EC 2.7.4.14, 2.7.4.22, 2.7.4.25, 2.7.4.4
   UDP + ADP <-> ATP + UMP(2-)  (intracellular)
   Genes: BPP1529 or BPP3129
   KEGG R00158

2. UMP:diphosphate phospho-alpha-D-ribosyltransferase, EC 2.4.2.9
   uracil + 5-phosphoribosyl diphosphate <-> diphosphate(3-) + UMP(2-)  (intracellular)
   Genes: BPP1149 or MetaCyc_BPP1149_MONOMER
   KEGG R00966

3. Orotidine-5'-phosphate:diphosphate phospho-alpha-D-ribosyl-transferase, EC 2.4.2.10
   orotate + 5-phosphoribosyl diphosphate <-> diphosphate(3-) + orotidine 5'-phosphate(3-)  (intracellular)
   Genes: BPP4060 or MetaCyc_BPP4060_MONOMER
   KEGG R01870

4. orotidine-5'-phosphate carboxy-lyase (UMP-forming), EC 4.1.1.23
   H(+) + orotidine 5'-phosphate(3-) <-> CO(2) + UMP(2-)  (intracellular)
   Genes: BPP0863 or MetaCyc_BPP0863_MONOMER
   KEGG R00965

5. N-Carbamoyl-beta-alanine amidohydrolase, EC 3.5.1.6
   2 H(+) + H2O + N-carbamoyl-beta-alaninate <-> CO(2) + beta-alanine zwitterion + NH4(+)  (intracellular)
   Genes: BPP1570 or BPP2428
   KEGG R00905

6. 3-Ureidoisobutyrate amidohydrolase, EC 3.5.1.6
   2 H(+) + 3-ureido-isobutyrate + H2O <-> CO(2) + NH4(+) + 3-aminoisobutyric acid  (intracellular)
   Genes: BPP1570 or BPP2428
   KEGG R04666

7. CTP aminohydrolase, EC 3.5.4.13
   H(+) + H2O + CTP(3-) <-> UTP (3-) + NH4(+)  (intracellular)
   Genes: BPP0760
   KEGG R00568

8. UTP:ammonia ligase (ADP-forming), EC 6.3.4.2
   2 H(+) + CTP(3-) + ADP + phosphate <-> UTP (3-) + NH4(+) + ATP  (intracellular)
   Genes: BPP3255
   KEGG R00571

9. dCTP aminohydrolase, EC 3.5.4.13, 3.5.4.14
   H(+) + H2O + dCTP(3-) <-> NH4(+) + dUTP(3-)  (intracellular)
   Genes: BPP0760 or MetaCyc_BPP0760_MONOMER
   KEGG R02325

10. dUTP nucleotidohydrolase, EC 3.6.1.19, 3.6.1.23
   H2O + dUTP(3-) <-> H(+) + diphosphate(3-) + dUMP  (intracellular)
   Genes: BPP1976 or BPP2990 or MetaCyc_BPP1976_MONOMER
   KEGG R02100

11. ATP:dUMP phosphotransferase, EC 2.7.4.14, 2.7.4.22, 2.7.4.25, 2.7.4.4, 2.7.4.9, 2.7.4.-
   dUDP + ADP <-> dUMP + ATP  (intracellular)
   Genes: BPP1559
   KEGG R02098

12. 5,10-Methylenetetrahydrofolate:dUMP C-methyltransferase, EC 2.1.1.45
   (6R)-5,10-methylenetetrahydrofolate + dUMP <-> dTMP + dihydrofolate(2-)  (intracellular)
   Genes: BPP0787 or MetaCyc_BPP0787_MONOMER
   KEGG R02101

13. ATP:dTMP phosphotransferase, EC 2.7.4.12, 2.7.4.9
   dTDP + ADP <-> dTMP + ATP  (intracellular)
   Genes: BPP1559 or MetaCyc_BPP1559_MONOMER
   KEGG R02094

14. Thymidylate 5'-phosphohydrolase, EC 3.1.3.35, 3.1.3.5
   H2O + dTMP <-> thymidine + phosphate  (intracellular)
   Genes: BPP0431 or BPP3057
   KEGG R01569

15. ATP:thymidine 5'-phosphotransferase, EC 2.7.1.21
   H(+) + dTMP + ADP <-> ATP + thymidine  (intracellular)
   KEGG R01567

16. thymidine:phosphate deoxy-alpha-D-ribosyltransferase, EC 2.4.2.2, 2.4.2.4
   thymidine + phosphate <-> thymine + 2-deoxy-alpha-D-ribose 1-phosphate(2-)  (intracellular)
   KEGG R01570

17. UTP:RNA uridylyltransferase, EC 2.7.7.48, 2.7.7.52, 2.7.7.6
   diphosphate(3-) + A 3'-phosphopolynucleotide <-> UTP (3-) + A 3'-phosphopolynucleotide  (intracellular)
   Genes: BPP0014 or BPP0015 or BPP0057 or BPP3006
   KEGG R00443

18. polyribonucleotide:phosphate uridylyltransferase, EC 2.7.7.8
   UDP + A 3'-phosphopolynucleotide <-> A 3'-phosphopolynucleotide + phosphate  (intracellular)
   Genes: BPP3431
   KEGG R00438

19. CTP:RNA cytidylyltransferase (DNA-directed), EC 2.7.7.48, 2.7.7.6
   A 3'-phosphopolynucleotide + CTP(3-) <-> diphosphate(3-) + A 3'-phosphopolynucleotide  (intracellular)
   Genes: BPP0014 or BPP0015 or BPP0057 or BPP3006
   KEGG R00442

20. polyribonucleotide:phosphate cytidylyltransferase, EC 2.7.7.8
   CDP + A 3'-phosphopolynucleotide <-> A 3'-phosphopolynucleotide + phosphate  (intracellular)
   Genes: BPP3431
   KEGG R00440

21. Deoxycytidine triphosphate:DNA deoxynucleotidyltransferase (DNA-directed), EC 2.7.7.7
   diphosphate(3-) + DNA <-> dCTP(3-) + DNA  (intracellular)
   Genes: BPP1221 or BPP1560 or BPP1707 or BPP1729 or BPP1869 or BPP2401 or BPP3286 or BPP3831 or BPP4400
   KEGG R00377

22. ATP:dCDP phosphotransferase, EC 2.7.4.6
   H(+) + ATP + dCDP <-> dCTP(3-) + ADP  (intracellular)
   Genes: BPP2858 or MetaCyc_BPP2858_MONOMER
   KEGG R02326

23. deoxythymidine triphosphate:DNA deoxynucleotidyltransferase (DNA-directed), EC 2.7.7.7
   diphosphate(3-) + DNA <-> dTTP(3-) + DNA  (intracellular)
   Genes: BPP1221 or BPP1560 or BPP1707 or BPP1729 or BPP1869 or BPP2401 or BPP3286 or BPP3831 or BPP4400
   KEGG R00378

24. ATP:dTDP phosphotransferase, EC 2.7.4.6
   H(+) + dTDP + ATP <-> dTTP(3-) + ADP  (intracellular)
   Genes: BPP2858 or MetaCyc_BPP2858_MONOMER
   KEGG R02093

25. Uridine triphosphate pyrophosphohydrolase, EC 3.1.3.31, 3.1.4.1, 3.6.1.19, 3.6.1.23, 3.6.1.8, 3.6.1.9
   H(+) + diphosphate(3-) + UMP(2-) <-> UTP (3-) + H2O  (intracellular)
   Genes: BPP2990
   KEGG R00662

26. ATP:UDP phosphotransferase, EC 2.7.4.6
   H(+) + UDP + ATP <-> UTP (3-) + ADP  (intracellular)
   Genes: BPP2858 or MetaCyc_BPP2858_MONOMER
   KEGG R00156

27. UTP:L-glutamine amido-ligase (ADP-forming), EC 6.3.4.2
   2 H(+) + CTP(3-) + ADP + L-glutamate + phosphate <-> UTP (3-) + H2O + ATP + L-glutamine zwitterion  (intracellular)
   Genes: BPP3255 or MetaCyc_BPP3255_MONOMER
   KEGG R00573

28. hydrogen-carbonate:L-glutamine amido-ligase (ADP-forming, carbamate-phosphorylating), EC 6.3.5.5
   H2O + 2 ATP + L-glutamine zwitterion + bicarbonate <-> 2 H(+) + carbamoyl phosphate(2-) + 2 ADP + L-glutamate + phosphate  (intracellular)
   Genes: BPP1229 or BPP1230 or MetaCyc_BPP1229_MONOMER or MetaCyc_BPP1230_MONOMER
   KEGG R00575

29. carbamoyl-phosphate:L-aspartate carbamoyltransferase, EC 2.1.3.2
   H(+) + N-carbamoyl-L-aspartate(2-) + phosphate <-> carbamoyl phosphate(2-) + L-aspartate(1-)  (intracellular)
   Genes: BPP2617 or BPP3930 or MetaCyc_BPP3930_MONOMER or MetaCyc_BPP2617_MONOMER
   KEGG R01397

30. ATP:dUDP phosphotransferase, EC 2.7.4.6
   H(+) + ATP + dUDP <-> dUTP(3-) + ADP  (intracellular)
   Genes: BPP2858 or MetaCyc_BPP2858_MONOMER
   KEGG R02331

31. Cytosine aminohydrolase, EC 3.5.4.1
   H(+) + H2O + cytosine <-> NH4(+) + uracil  (intracellular)
   KEGG R00974

32. Cytidine aminohydrolase, EC 3.5.4.5
   H(+) + H2O + cytidine <-> NH4(+) + uridine  (intracellular)
   KEGG R01878

33. Uridine 5'-monophosphate phosphohydrolase, EC 3.1.3.1, 3.1.3.2, 3.1.3.25, 3.1.3.31, 3.1.3.5, 3.1.4.16
   H2O + UMP(2-) <-> uridine + phosphate  (intracellular)
   Genes: BPP0431 or BPP3057
   KEGG R00963

34. Uridine:phosphate alpha-D-ribosyltransferase, EC 2.4.2.2, 2.4.2.3
   uridine + phosphate <-> uracil + alpha-D-ribose 1-phosphate(2-)  (intracellular)
   KEGG R01876

35. 5,6-Dihydrouracil:NADP+ oxidoreductase, EC 1.3.1.1, 1.3.1.2
   H(+) + uracil + NADPH <-> NADP(+) + 5,6-dihydrouracil  (intracellular)
   KEGG R00978

36. 5,6-Dihydrouracil amidohydrolase, EC 3.5.2.2
   H2O + 5,6-dihydrouracil <-> H(+) + N-carbamoyl-beta-alaninate  (intracellular)
   Genes: MetaCyc_BPP3171_MONOMER
   KEGG R02269

37. NADPH:oxidized-thioredoxin oxidoreductase, EC 1.6.4.5, 1.8.1.9
   H(+) + thioredoxin disulfide + NADPH <-> thioredoxin + NADP(+)  (intracellular)
   Genes: BPP3463 or BPP4293 or MetaCyc_BPP3463_MONOMER or MetaCyc_BPP4293_MONOMER
   KEGG R02016

38. 2'-Deoxyuridine 5'-diphosphate:oxidized-thioredoxin 2'-oxidoreductase, EC 1.17.4.1
   thioredoxin + UDP <-> thioredoxin disulfide + H2O + dUDP  (intracellular)
   Genes: BPP3903 or BPP3904 or MetaCyc_BPP3903_MONOMER or MetaCyc_BPP3904_MONOMER
   KEGG R02018

39. 2'-Deoxycytidine diphosphate:oxidized-thioredoxin 2'-oxidoreductase, EC 1.17.4.1
   thioredoxin + CDP <-> thioredoxin disulfide + H2O + dCDP  (intracellular)
   Genes: BPP3903 or BPP3904
   KEGG R02024

40. ATP:dCMP phosphotransferase, EC 2.7.4.14, 2.7.4.25, 2.7.4.-
   dCDP + ADP <-> dCMP(2-) + ATP  (intracellular)
   Genes: BPP3129 or MetaCyc_BPP3129_MONOMER
   KEGG R01665

41. 2'-Deoxycytidine 5'-monophosphate phosphohydrolase, EC 3.1.3.-, 3.1.3.5
   H2O + dCMP(2-) <-> 2'-deoxycytidine + phosphate  (intracellular)
   Genes: BPP0431 or BPP3057
   KEGG R01664

42. dCDP nucleotidohydrolase, EC 3.6.1.12, 3.6.1.15, 3.6.1.19, 3.6.1.6, 3.6.1.9
   H2O + dCDP <-> H(+) + dCMP(2-) + phosphate  (intracellular)
   Genes: BPP3129
   KEGG R01667

43. ATP:uridine 5'-phosphotransferase, EC 2.7.1.48
   H(+) + ADP + UMP(2-) <-> uridine + ATP  (intracellular)
   KEGG R00964

44. GTP:uridine 5'-phosphotransferase, EC 2.7.1.48
   H(+) + uridine + GTP <-> H(+) + GDP(2-) + UMP(2-)  (intracellular)
   KEGG R00968

45. GTP:cytidine 5'-phosphotransferase, EC 2.7.1.-, 2.7.1.48
   H(+) + cytidine + GTP <-> H(+) + GDP(2-) + CMP  (intracellular)
   KEGG R00517

46. (S)-dihydroorotate:fumarate oxidoreductase, EC 1.3.98.1
   orotate + succinate(2-) <-> (S)-dihydroorotate + fumarate(2-)  (intracellular)
   Genes: BPP3540
   KEGG R01867

47. (S)-dihydroorotate amidohydrolase, EC 3.5.2.3
   H2O + (S)-dihydroorotate <-> H(+) + N-carbamoyl-L-aspartate(2-)  (intracellular)
   Genes: BPP3762 or BPP3929 or MetaCyc_BPP3929_MONOMER or MetaCyc_BPP3762_MONOMER
   KEGG R01993

48. (S)-dihydroorotate:quinone oxidoreductase, EC 1.3.5.2
   orotate + a quinol <-> a quinone + (S)-dihydroorotate  (intracellular)
   Genes: BPP3540
   KEGG R01868

49. (S)-dihydroorotate:NAD+ oxidoreductase, EC 1.3.1.14, 1.3.3.2, 1.3.99.11
   H(+) + NADH(2-) + orotate <-> (S)-dihydroorotate + NAD(+)  (intracellular)
   Genes: BPP3540
   KEGG R01869

50. ATP:CDP phosphotransferase, EC 2.7.4.3, 2.7.4.6
   H(+) + CDP + ATP <-> CTP(3-) + ADP  (intracellular)
   Genes: BPP2858 or MetaCyc_BPP2858_MONOMER
   KEGG R00570

51. ATP:CMP phosphotransferase, EC 2.7.4.14, 2.7.4.25, 2.7.4.3
   CDP + ADP <-> ATP + CMP  (intracellular)
   Genes: BPP3129 or MetaCyc_BPP3129_MONOMER
   KEGG R00512

52. Cytidine-5'-monophosphate phosphohydrolase, EC 3.1.3.1, 3.1.3.2, 3.1.3.5
   H2O + CMP <-> cytidine + phosphate  (intracellular)
   Genes: BPP0431 or BPP3057
   KEGG R00511

53. ATP:cytidine 5'-phosphotransferase, EC 2.7.1.-, 2.7.1.48, 2.7.1.76
   H(+) + CMP + ADP <-> ATP + cytidine  (intracellular)
   KEGG R00513